A KEGG organism pathway
Organism: Methylobacterium sp. NMS14P (Prokaryotes > Bacteria > Alphaproteobacteria > Methylobacterium)
The steps and any description are KEGG's general ones. This genome's genes are matched to them by orthology.
Only part of this genome's gene assignments is listed here.

## Genes
petA (LOK46_02540): ubiquinol-cytochrome c reductase iron-sulfur subunit [K00411; EC 7.1.1.8]
rocF (LOK46_13770): arginase [K01476; EC 3.5.3.1]

This pathway is Efferocytosis - Methylobacterium sp. NMS14P.
KEGG pathway mens04148
Class: Cellular Processes > Transport and catabolism
